# Glycolysis / Gluconeogenesis - Achromobacter xylosoxidans NH44784-1996
KEGG pathway axo00010
Organism: Achromobacter xylosoxidans NH44784-1996 (Prokaryotes > Bacteria > Betaproteobacteria > Achromobacter)
Genes are placed on KEGG's reference pathway by orthology. The organism may not use every step.
Class: Metabolism > Carbohydrate metabolism

[Gluconeogenesis, oxaloacetate => fructose-6P (module M00003, complete in this genome)]
1. Oxaloacetate => Phosphoenolpyruvate. GTP + Oxaloacetate <=> GDP + Phosphoenolpyruvate + CO2 (R00431, EC 4.1.1.32). Catalysed by phosphoenolpyruvate carboxykinase (GTP): NH44784_040201. Alternatively: ITP + Oxaloacetate <=> IDP + Phosphoenolpyruvate + CO2 (R00726, EC 4.1.1.32). Catalysed by phosphoenolpyruvate carboxykinase (GTP): NH44784_040201.
2. Phosphoenolpyruvate <=> 2-Phospho-D-glycerate. 2-Phospho-D-glycerate <=> Phosphoenolpyruvate + H2O (R00658, EC 4.2.1.11). Catalysed by enolase 1/2/3: NH44784_004681, NH44784_051661.
3. 2-Phospho-D-glycerate <=> 3-Phospho-D-glycerate (R01518, EC 5.4.2.11). Catalysed by 2,3-bisphosphoglycerate-dependent phosphoglycerate mutase: NH44784_025821; 2,3-bisphosphoglycerate-dependent phosphoglycerate mutase: NH44784_035611.
4. 3-Phospho-D-glycerate <=> 3-Phospho-D-glyceroyl phosphate. ATP + 3-Phospho-D-glycerate <=> ADP + 3-Phospho-D-glyceroyl phosphate (R01512, EC 2.7.2.3). Catalysed by phosphoglycerate kinase: NH44784_034411.
5. 3-Phospho-D-glyceroyl phosphate <=> D-Glyceraldehyde 3-phosphate. D-Glyceraldehyde 3-phosphate + Orthophosphate + NAD+ <=> 3-Phospho-D-glyceroyl phosphate + NADH + H+ (R01061, EC 1.2.1.12). Catalysed by glyceraldehyde 3-phosphate dehydrogenase (phosphorylating): NH44784_034401.
6. D-Glyceraldehyde 3-phosphate <=> Glycerone phosphate (R01015, EC 5.3.1.1). Catalysed by triosephosphate isomerase (TIM): NH44784_006921.
7. Glycerone phosphate + D-Glyceraldehyde 3-phosphate <=> D-Fructose 1,6-bisphosphate. D-Fructose 1,6-bisphosphate <=> Glycerone phosphate + D-Glyceraldehyde 3-phosphate (R01068, EC 4.1.2.13). Catalysed by fructose-bisphosphate aldolase, class II: NH44784_034901.
8. D-Fructose 1,6-bisphosphate => D-Fructose 6-phosphate. D-Fructose 1,6-bisphosphate + H2O <=> D-Fructose 6-phosphate + Orthophosphate (R00762, EC 3.1.3.11). Catalysed by fructose-1,6-bisphosphatase I: NH44784_001951.

[Pyruvate oxidation, pyruvate => acetyl-CoA (module M00307, complete in this genome)]
1. Pyruvate + Thiamin diphosphate => 2-(alpha-Hydroxyethyl)thiamine diphosphate. Pyruvate + Thiamin diphosphate <=> 2-(alpha-Hydroxyethyl)thiamine diphosphate + CO2 (R00014, EC 1.2.4.1). Catalysed by pyruvate dehydrogenase E1 component: NH44784_004411, NH44784_040051, NH44784_042371.
2. 2-(alpha-Hydroxyethyl)thiamine diphosphate + Enzyme N6-(lipoyl)lysine <=> [Dihydrolipoyllysine-residue acetyltransferase] S-acetyldihydrolipoyllysine + Thiamin diphosphate (R03270, EC 1.2.4.1). Catalysed by pyruvate dehydrogenase E1 component: NH44784_004411, NH44784_040051, NH44784_042371.
3. [Dihydrolipoyllysine-residue acetyltransferase] S-acetyldihydrolipoyllysine <=> Acetyl-CoA + Enzyme N6-(dihydrolipoyl)lysine. Acetyl-CoA + Enzyme N6-(dihydrolipoyl)lysine <=> CoA + [Dihydrolipoyllysine-residue acetyltransferase] S-acetyldihydrolipoyllysine (R02569, EC 2.3.1.12). Catalysed by pyruvate dehydrogenase E2 component (dihydrolipoyllysine-residue acetyltransferase): NH44784_027021, NH44784_042381.
Alternative to steps 1-3: Pyruvate => Acetyl-CoA. Pyruvate + CoA + NAD+ <=> Acetyl-CoA + CO2 + NADH + H+ (R00209, EC 1.2.1.104). Catalysed by pyruvate dehydrogenase E1 component: NH44784_004411, NH44784_040051, NH44784_042371; dihydrolipoyl dehydrogenase: NH44784_004311, NH44784_027011, NH44784_041831, NH44784_042391, NH44784_044821; pyruvate dehydrogenase E2 component (dihydrolipoyllysine-residue acetyltransferase): NH44784_027021, NH44784_042381.
4. Enzyme N6-(dihydrolipoyl)lysine <=> Enzyme N6-(lipoyl)lysine. Enzyme N6-(dihydrolipoyl)lysine + NAD+ <=> Enzyme N6-(lipoyl)lysine + NADH + H+ (R07618, EC 1.8.1.4). Catalysed by dihydrolipoyl dehydrogenase: NH44784_004311, NH44784_027011, NH44784_041831, NH44784_042391, NH44784_044821.

[Glycolysis (Embden-Meyerhof pathway), glucose => pyruvate (module M00001, partly present)]
1. alpha-D-Glucose => alpha-D-Glucose 6-phosphate. Reaction R01786 or R02189 or R09085. No gene is listed for this step.
2. alpha-D-Glucose 6-phosphate <=> D-Fructose 6-phosphate (R13199, EC 5.3.1.9). Catalysed by glucose-6-phosphate isomerase: NH44784_029561, NH44784_059661, NH44784_060871.
3. D-Fructose 6-phosphate => D-Fructose 1,6-bisphosphate. Reaction R00756 or R05805. No gene is listed for this step.
4. D-Fructose 1,6-bisphosphate <=> Glycerone phosphate + D-Glyceraldehyde 3-phosphate. Reaction R01068 (NH44784_034901), as in step 7 of module M00003.
5. Glycerone phosphate <=> D-Glyceraldehyde 3-phosphate. Reaction R01015 (NH44784_006921), as in step 6 of module M00003.
6. D-Glyceraldehyde 3-phosphate <=> 3-Phospho-D-glyceroyl phosphate. Reaction R01061 (NH44784_034401), as in step 5 of module M00003.
7. 3-Phospho-D-glyceroyl phosphate <=> 3-Phospho-D-glycerate. Reaction R01512 (NH44784_034411), as in step 4 of module M00003.
8. 3-Phospho-D-glycerate <=> 2-Phospho-D-glycerate. Reaction R01518 (NH44784_025821, NH44784_035611), as in step 3 of module M00003.
9. 2-Phospho-D-glycerate <=> Phosphoenolpyruvate. Reaction R00658 (NH44784_004681, NH44784_051661), as in step 2 of module M00003.
10. Phosphoenolpyruvate => Pyruvate. ATP + Pyruvate <=> ADP + Phosphoenolpyruvate (R00200, EC 2.7.1.40). Catalysed by pyruvate kinase: NH44784_012721.

[Further reactions]
alpha-D-Glucose <=> beta-D-Glucose (R01602, EC 5.1.3.3). Catalysed by aldose 1-epimerase: NH44784_062141.
alpha-D-Glucose 6-phosphate <=> beta-D-Glucose 6-phosphate (R02739, EC 5.3.1.9). Catalysed by glucose-6-phosphate isomerase: NH44784_029561, NH44784_059661, NH44784_060871.
alpha-D-Glucose 6-phosphate <=> beta-D-Fructose 6-phosphate (R02740, EC 5.3.1.9). Catalysed by glucose-6-phosphate isomerase: NH44784_029561, NH44784_059661, NH44784_060871.
Pyruvate <=> Phosphoenolpyruvate. ATP + Pyruvate + H2O <=> AMP + Phosphoenolpyruvate + Orthophosphate (R00199, EC 2.7.9.2). Catalysed by pyruvate, water dikinase: NH44784_043401.
Acetate => Acetyl-CoA. ATP + Acetate + CoA <=> AMP + Diphosphate + Acetyl-CoA (R00235, EC 6.2.1.1). Catalysed by acetyl-CoA synthetase: NH44784_004631, NH44784_004931, NH44784_040191.
Acetaldehyde <=> Acetate. Acetaldehyde + NAD+ + H2O <=> Acetate + NADH + H+ (R00710, EC 1.2.1.3). Catalysed by aldehyde dehydrogenase (NAD+): NH44784_041661.
Acetaldehyde <=> Acetate. Acetaldehyde + NADP+ + H2O <=> Acetate + NADPH + H+ (R00711, EC 1.2.1.-). Catalysed by aldehyde dehydrogenase: NH44784_018301.
(S)-Lactate <=> Pyruvate. (S)-Lactate + NAD+ <=> Pyruvate + NADH + H+ (R00703, EC 1.1.1.27). Catalysed by L-lactate dehydrogenase: NH44784_025091.
Ethanol <=> Acetaldehyde. Ethanol + NAD+ <=> Acetaldehyde + NADH + H+ (R00754, EC 1.1.1.1). Catalysed by S-(hydroxymethyl)glutathione dehydrogenase / alcohol dehydrogenase: NH44784_010221, NH44784_019071; alcohol dehydrogenase, propanol-preferring: NH44784_035261, NH44784_045991, NH44784_047591.
D-Glucose 1-phosphate <=> alpha-D-Glucose 6-phosphate (R00959, EC 5.4.2.2). Catalysed by phosphomannomutase / phosphoglucomutase: NH44784_029571, NH44784_060881.

[Other genes on the map]
NH44784_028741: Putative diheme cytochrome c-553 [K06150; EC 1.1.99.3]
NH44784_052221: Gluconate 2-dehydrogenase [K06150; EC 1.1.99.3]

[Modules complete in this genome]
Glycolysis, core module involving three-carbon compounds (M00002)
Gluconeogenesis, oxaloacetate => fructose-6P (M00003)
Pyruvate oxidation, pyruvate => acetyl-CoA (M00307)
